Tyrosine, Tryptophan, and Phenylalanine Metabolism in an organism or community that the file does not name
Subsystem of P2_D5 (Mvgnu/glyclact), a genome-scale metabolic model of an organism or community that the file does not name. It holds 23 reactions and 29 genes.
The model file names no subsystems; reactions are grouped by the subsystem or pathway that their identifiers have in BiGG, VMH, KEGG or MetaCyc, so a group may be only a fragment of its pathway.

1. Amidase (AMID2), EC 3.5.1.11, 3.5.1.4
   H2O + 2 Phenylacetamide → Ammonium + Phenylacetic acid  (cytosol)
   Genes: NAIGPMMC_02973

2. 3-deoxy-D-arabino-heptulosonate 7-phosphate synthetase (DDPA), EC 2.5.1.54
   D-Erythrose 4-phosphate + H2O + Phosphoenolpyruvate → 2-Dehydro-3-deoxy-D-arabino-heptonate 7-phosphate + Phosphate  (cytosol)
   Genes: NAIGPMMC_02364 or NAIGPMMC_03378 or NAIGPMMC_04531

3. 3-dehydroquinate synthase (DHQS), EC 4.2.3.4
   2-Dehydro-3-deoxy-D-arabino-heptonate 7-phosphate → 3-Dehydroquinate + Phosphate  (cytosol)
   Genes: NAIGPMMC_02027

4. 3-dehydroquinate dehydratase, irreversible (DHQTi), EC 4.2.1.10
   3-Dehydroquinate → 3-Dehydroshikimate + H2O  (cytosol)
   Genes: NAIGPMMC_04390 or NAIGPMMC_04463 or NAIGPMMC_04522

5. Shikimate dehydrogenase (SHK3Dr), EC 1.1.1.25, 1.1.1.282
   3-Dehydroshikimate + H+ + Nicotinamide adenine dinucleotide phosphate - reduced ⇌ Nicotinamide adenine dinucleotide phosphate + Shikimate  (cytosol)
   Genes: NAIGPMMC_02114

6. Shikimate kinase (SHKK), EC 2.7.1.71
   ATP + Shikimate → ADP + H+ + Shikimate 5-phosphate  (cytosol)
   Genes: NAIGPMMC_02026 or NAIGPMMC_04262

7. 3-phosphoshikimate 1-carboxyvinyltransferase (PSCVT), EC 2.5.1.19
   Phosphoenolpyruvate + Shikimate 5-phosphate ⇌ 5-O-(1-Carboxyvinyl)-3-phosphoshikimate + Phosphate  (cytosol)
   Genes: NAIGPMMC_02530

8. Chorismate synthase (CHORS), EC 4.2.3.5
   5-O-(1-Carboxyvinyl)-3-phosphoshikimate → Chorismate + Phosphate  (cytosol)
   Genes: NAIGPMMC_03452

9. Anthranilate synthase (ANS), EC 4.1.3.27
   Chorismate + L-Glutamine → Anthranilate + L-Glutamate + H+ + Pyruvate  (cytosol)
   Genes: NAIGPMMC_02041 or NAIGPMMC_02441 or (NAIGPMMC_01474 and NAIGPMMC_01476)

10. Anthranilate phosphoribosyltransferase (ANPRT), EC 2.4.2.18
   Anthranilate + 5-Phospho-alpha-D-ribose 1-diphosphate → Diphosphate + N-(5-Phospho-D-ribosyl)anthranilate  (cytosol)
   Genes: NAIGPMMC_01476 or NAIGPMMC_02441

11. Phosphoribosylanthranilate isomerase (irreversible) (PRAIi), EC 5.3.1.24
   N-(5-Phospho-D-ribosyl)anthranilate → 1-(2-Carboxyphenylamino)-1-deoxy-D-ribulose 5-phosphate  (cytosol)
   Genes: NAIGPMMC_01477

12. Indole-3-glycerol-phosphate synthase (IGPS), EC 4.1.1.48
   1-(2-Carboxyphenylamino)-1-deoxy-D-ribulose 5-phosphate + H+ → C'-(3-Indolyl)-glycerol 3-phosphate + CO2 + H2O  (cytosol)
   Genes: NAIGPMMC_01477

13. Tryptophan synthase (indoleglycerol phosphate) (TRPS1), EC 4.2.1.20
   C'-(3-Indolyl)-glycerol 3-phosphate + L-Serine → Glyceraldehyde 3-phosphate + H2O + L-Tryptophan  (cytosol)
   Genes: NAIGPMMC_01478 and NAIGPMMC_01479

14. Tryptophan synthase (indoleglycerol phosphate) (TRPS3), EC 4.1.2.8, 4.2.1.20
   C'-(3-Indolyl)-glycerol 3-phosphate → Glyceraldehyde 3-phosphate + Indole  (cytosol)
   Genes: NAIGPMMC_01478 and NAIGPMMC_01479

15. Tryptophan synthase (indole) (TRPS2), EC 4.2.1.122, 4.2.1.20
   Indole + L-Serine → H2O + L-Tryptophan  (cytosol)
   Genes: NAIGPMMC_01478 and NAIGPMMC_01479

16. Phenylalanine transaminase (PHETA1), EC 2.6.1.1, 2.6.1.5, 2.6.1.57, 2.6.1.9
   2-Oxoglutarate + L-Phenylalanine ⇌ L-Glutamate + Phenylpyruvate  (cytosol)
   Genes: NAIGPMMC_01550 or NAIGPMMC_01853 or NAIGPMMC_02549 or NAIGPMMC_04205

17. Tyrosine transaminase (TYRTA), EC 2.6.1.1, 2.6.1.5, 2.6.1.57, 2.6.1.9
   2-Oxoglutarate + L-Tyrosine ⇌ 3-(4-Hydroxyphenyl)pyruvate + L-Glutamate  (cytosol)
   Genes: NAIGPMMC_01550 or NAIGPMMC_01853 or NAIGPMMC_02549 or NAIGPMMC_04205

18. Chorismate mutase (CHORM), EC 5.4.99.5
   Chorismate → Prephenate  (cytosol)
   Genes: NAIGPMMC_03725 or NAIGPMMC_04529 or NAIGPMMC_04530

19. Prephenate dehydrogenase (PPND), EC 1.3.1.12
   Nicotinamide adenine dinucleotide + Prephenate → 3-(4-Hydroxyphenyl)pyruvate + CO2 + Nicotinamide adenine dinucleotide - reduced  (cytosol)
   Genes: NAIGPMMC_04530

20. Prephenate dehydratase (PPNDH), EC 4.2.1.51, 4.2.1.91
   H+ + Prephenate → CO2 + H2O + Phenylpyruvate  (cytosol)
   Genes: NAIGPMMC_04529

21. Indole 3 pyruvate decarboxylase (INDPYRD), EC 4.1.1.43, 4.1.1.74
   H+ + Indolepyruvate ⇌ CO2 + Indole 3 acetaldehyde  (cytosol)
   Genes: NAIGPMMC_03408

22. Aldehyde dehydrogenase  indole 3 acetaldehyde  NADP (ALDD20y), EC 1.2.1.5
   H2O + Indole 3 acetaldehyde + Nicotinamide adenine dinucleotide phosphate → 2 H+ + Indole 3 acetate + Nicotinamide adenine dinucleotide phosphate - reduced  (cytosol)
   Genes: NAIGPMMC_00875

23. Phospho-L-tyrosine phosphatase (periplasmic) (TYRPpp)
   H2O + Phosphotyrosine → Phosphate + L-Tyrosine  (periplasm)

Genes: NAIGPMMC_00875, NAIGPMMC_02973, NAIGPMMC_01476, NAIGPMMC_02441, NAIGPMMC_02041, NAIGPMMC_01474, NAIGPMMC_03725, NAIGPMMC_04529, NAIGPMMC_04530, NAIGPMMC_03452, NAIGPMMC_02364, NAIGPMMC_03378, NAIGPMMC_04531, NAIGPMMC_02027, NAIGPMMC_04390, NAIGPMMC_04463, NAIGPMMC_04522, NAIGPMMC_01477, NAIGPMMC_03408, NAIGPMMC_01550, NAIGPMMC_01853, NAIGPMMC_02549, NAIGPMMC_04205, NAIGPMMC_02530, NAIGPMMC_02114, NAIGPMMC_02026, NAIGPMMC_04262, NAIGPMMC_01478, NAIGPMMC_01479